Squalene and cholesterol synthesis in Lactobacillus acidophilus ATCC 4796
Subsystem of AGORA 1.03 Lactobacillus acidophilus ATCC 4796, a genome-scale metabolic model of Lactobacillus acidophilus ATCC 4796. It holds 5 reactions and 5 genes.

1. Hydroxymethylglutaryl CoA synthase (HMGCOAS), EC 2.3.3.10
   Coenzyme A + proton + Hydroxymethylglutaryl-CoA <=> Acetoacetyl-CoA + Acetyl-CoA + Water  (cytosol)
   Genes: 525306.3.peg.308

2. Mevalonate Kinase (ATP) Cytosol (MEVK1c)
   ATP + (R)-mevalonate => (R)-5-phosphonatomevalonate(3-) + ADP + proton  (cytosol)
   Genes: 525306.3.peg.869

3. Phosphomevalonate Kinase, Cytosol (PMEVKc)
   (R)-5-phosphonatomevalonate(3-) + ATP => (R)-5-Diphosphomevalonate + ADP  (cytosol)
   Genes: 525306.3.peg.871

4. Diphosphomevalonate Decarboxylase, Cytosol (DPMVDc)
   (R)-5-Diphosphomevalonate + ATP => ADP + carbon dioxide + Isopentenyl diphosphate + hydrogenphosphate  (cytosol)
   Genes: 525306.3.peg.870

5. Isopentenyl-Diphosphate D-Isomerase (IPDDI), EC 5.3.3.2
   Isopentenyl diphosphate <=> Dimethylallyl diphosphate  (cytosol)
   Genes: 525306.3.peg.872

Genes: 525306.3.peg.870, 525306.3.peg.308, 525306.3.peg.872, 525306.3.peg.869, 525306.3.peg.871